Methylglyoxal Metabolism in an organism or community that the file does not name
Subsystem of 251226_iABA974_updated_ETC (AzizBenA/iABA974_SoF1_GEM), a genome-scale metabolic model of an organism or community that the file does not name. It holds 6 reactions and 8 genes.
The model file names no subsystems; reactions are grouped by the subsystem or pathway that their identifiers have in BiGG, VMH, KEGG or MetaCyc, so a group may be only a fragment of its pathway.

- Aminoacetone + H2O + O2 -> Hydrogen peroxide + Methylglyoxal + Ammonium in the cytosol. Aminoacetone:oxygen oxidoreductase(deaminating)(flavin-containing) (EC 1.4.3.21, 1.4.3.4, 1.4.3.6), no gene assigned. Rhea 28186, 28187; KEGG R02529; MetaNetX MNXR95149.
- H+ + Methylglyoxal + NADPH -> Acetol cytosol + NADP+ in the cytosol. Aldose reductase (methylglyoxal) (EC 1.1.1.-), encoded by AAFOLC_06955 or AAFOLC_14345 or AAFOLC_14915 or AAFOLC_20220 or AAFOLC_20985. Rhea 27986, 27987; KEGG R02528; MetaNetX MNXR95788.
- H+ + Methylglyoxal + NADH -> D-Lactaldehyde + NAD+ in the cytosol. D-Lactaldehyde:NAD+ 1-oxidoreductase (EC 1.1.1.78, 1.1.1.79), encoded by AAFOLC_02815. Rhea 24528, 24529; KEGG R02527; MetaNetX MNXR101008.
- Reduced glutathione + Methylglyoxal -> (R)-S-Lactoylglutathione in the cytosol. Lactoylglutathione lyase (EC 4.4.1.5), encoded by AAFOLC_12305. Rhea 19069, 19070; KEGG R02530; MetaNetX MNXR100355.
- H2O + (R)-S-Lactoylglutathione -> Reduced glutathione + H+ + D-Lactate in the cytosol. Hydroxyacylglutathione hydrolase (EC 3.1.2.6), encoded by AAFOLC_01580. Rhea 25245, 25246; KEGG R01736; MetaNetX MNXR100353.
- Dihydroxyacetone phosphate -> Methylglyoxal + Phosphate in the cytosol. Methylglyoxal synthase (EC 4.2.3.3), spontaneous (no gene). Rhea 17937, 17938; KEGG R01016; MetaNetX MNXR101551.